# Flagellar assembly - Legionella pneumophila subsp. pneumophila Lorraine (serogroup 1)
KEGG pathway lpo02040
Organism: Legionella pneumophila subsp. pneumophila Lorraine (serogroup 1) (Prokaryotes > Bacteria > other Gammaproteobacteria > Legionella)
Genes are placed on KEGG's reference pathway by orthology. The organism may not use every step.
Class: Cellular Processes > Cell motility

## Genes
* fliE (LPO_1806): Flagellar hook-basal body complex protein [K02408]
* fliF (LPO_1805): flagellar basal-body MS-ring and collar protein [K02409]
* fliG (LPO_1804): flagellar motor switching and energizing component [K02410]
* fliH (LPO_1803): Polar flagellar assembly protein FliH [K02411]
* fliI (LPO_1802): flagellum-specific ATP synthase [K02412; EC 7.4.2.8]
* LPO_1801: conserved protein of unknown function [K02413]
* LPO_1726: Flagellar hook-length control protein [K02414]
* fliM (LPO_1838): Flagellar motor switch protein FliM [K02416]
* fliN (LPO_1837): Flagellar motor switch protein FliN [K02417]
* fliO (LPO_1836): Flagellar protein fliO [K02418]
* fliP (LPO_1835): flagellar biosynthesis protein [K02419]
* fliQ (LPO_1834): flagellar biosynthesis protein [K02420]
* fliR (LPO_1832): Flagellar biosynthetic protein fliR [K02421]
* flhA (LPO_1830): putative flagellar export pore protein [K02400]
* flhB (LPO_1831): flagellar export pore protein [K02401]
* flgA (LPO_0992): Flagella basal body P-ring formation protein flgA precursor [K02386]
* flgB (LPO_1241): flagellar component of cell-proximal portion of basal-body rod [K02387]
* flgC (LPO_1242): flagellar component of cell-proximal portion of basal-body rod [K02388]
* flgD (LPO_1243): Flagellar basal-body rod modification protein FlgD [K02389]
* flgE (LPO_1244): flagellar hook protein [K02390]
* flgF (LPO_1245): flagellar component of cell-proximal portion of basal-body rod [K02391]
* flgG (LPO_1246): flagellar component of cell-distal portion of basal-body rod [K02392]
* flgH (LPO_1247): flagellar L-ring protein precursor FlgH [K02393]
* flgI (LPO_1248): flagellar basal body P-ring protein [K02394]
* flgJ (LPO_1249): flagellar biosynthesis protein FlgJ [K02395]
* flgK (LPO_1250): flagellar hook-associated protein 1 [K02396]
* flgL (LPO_1251): flagellar hook-associated protein FlgL [K02397]
* LPO_3297: putative Sodium-type flagellar protein motY precursor [K21218]
* flaA (LPO_1324): flagellar filament structural protein (flagellin) [K02406]
* fliD (LPO_1322): putative Flagellar hook-associated protein 2 [K02407]
* fliS (LPO_1321): flagellar protein potentiates polymerization [K02422]
* motA (LPO_1826): flagellar motor protein MotA [K02556]
* motA2 (LPO_2395): proton conductor component of flagella motor [K02556]
* motB (LPO_1825): putative flagellar motor protein MotD [K02557]
* motB2 (LPO_2396): protein that enables flagellar motor rotation [K02557]
* flgM (LPO_0991): putative Anti-sigma-28 factor, FlgM [K02398]
* LPO_0990: Putative flagella synthesis protein FlgN [K02399]
* rpoD (LPO_2441): RNA polymerase, sigma 70 (sigma D) factor [K03086]
* fleQ (LPO_0931): transcriptional regulator FleQ [K10941]
* rpoN (LPO_0544): RNA polymerase, sigma 54 (sigma N) factor [K03092]
* fleR (LPO_1807): putative DNA-binding response regulator in two-component system [K10943]
* fliA (LPO_1827): RNA polymerase, sigma 28 (sigma F) factor [K02405]
